Path2Models BMID000000141945: Pentose phosphate pathway
Organism: Waddlia chondrophila (strain ATCC VR-1470 / WSU 86-1044)
20 reactions and 26 genes.
The model assigns no subsystems; reactions are grouped by the KEGG pathway of their KEGG reaction, so a group may be only a fragment of its pathway. Arrows are two-way because the pipeline did not curate directions.

- D-fructofuranose 1,6-bisphosphate(4-) <-> D-glyceraldehyde 3-phosphate + glycerone phosphate in the intracellular. D-fructose-1,6-bisphosphate D-glyceraldehyde-3-phosphate-lyase (glycerone-phosphate-forming) (EC 4.1.2.13), encoded by wcw_0650 or MetaCyc_GHGA_650_MONOMER.
- D-glyceraldehyde 3-phosphate + acetaldehyde <-> 2-deoxy-D-ribofuranose 5-phosphate(2-) in the intracellular. 2-deoxy-D-ribose-5-phosphate acetaldehyde-lyase (D-glyceraldehyde-3-phosphate-forming) (EC 4.1.2.4), encoded by wcw_0125 or MetaCyc_GHGA_125_MONOMER.
- 2-deoxy-alpha-D-ribose 1-phosphate(2-) <-> 2-deoxy-D-ribofuranose 5-phosphate(2-) in the intracellular. 2-deoxy-D-ribose 1-phosphate 1,5-phosphomutase (EC 5.4.2.7), encoded by MetaCyc_GHGA_1408_MONOMER.
- sedoheptulose 7-phosphate(2-) + D-glyceraldehyde 3-phosphate <-> D-xylulose 5-phosphate(2-) + D-ribose 5-phosphate in the intracellular. Sedoheptulose-7-phosphate:D-glyceraldehyde-3-phosphate glycolaldehyde transferase (EC 2.2.1.1), encoded by wcw_0239 or MetaCyc_GHGA_239_MONOMER.
- H(+) + AMP + 5-phosphoribosyl diphosphate <-> ATP + D-ribose 5-phosphate in the intracellular. ATP:D-ribose-5-phosphate diphosphotransferase (EC 2.7.6.1), encoded by wcw_0814 or MetaCyc_GHGA_814_MONOMER.
- D-ribulose 5-phosphate(2-) <-> D-ribose 5-phosphate in the intracellular. D-ribose-5-phosphate aldose-ketose-isomerase (EC 5.3.1.20, 5.3.1.6), encoded by wcw_1337 or MetaCyc_GHGA_1337_MONOMER.
- D-xylulose 5-phosphate(2-) <-> D-ribulose 5-phosphate(2-) in the intracellular. D-Ribulose-5-phosphate 3-epimerase (EC 5.1.3.1), encoded by wcw_0866 or MetaCyc_GHGA_866_MONOMER.
- CO(2) + D-ribulose 5-phosphate(2-) + NADPH <-> 6-phosphonatooxy-D-gluconate + NADP(+) in the intracellular. 6-phospho-D-gluconate:NADP+ 2-oxidoreductase (decarboxylating) (EC 1.1.1.-, 1.1.1.44), encoded by wcw_0356 or MetaCyc_GHGA_356_MONOMER.
- H2O + 6-O-phosphono-D-glucono-1,5-lactone <-> H(+) + 6-phosphonatooxy-D-gluconate in the intracellular. 6-Phospho-D-glucono-1,5-lactone lactonohydrolase (EC 3.1.1.31), encoded by wcw_1134 or MetaCyc_GHGA_1134_MONOMER.
- H(+) + 6-O-phosphono-D-glucono-1,5-lactone + NADPH <-> NADP(+) + beta-D-glucose 6-phosphate(2-) in the intracellular. D-glucose-6-phosphate:NADP+ 1-oxidoreductase (EC 1.1.1.49), encoded by wcw_1132 or MetaCyc_GHGA_1132_MONOMER.
- alpha-D-glucose 6-phosphate(2-) <-> beta-D-glucose 6-phosphate(2-) in the intracellular. alpha-D-Glucose 6-phosphate ketol-isomerase (EC 5.1.3.15, 5.3.1.9), encoded by wcw_0726.
- H(+) + D-glucono-1,5-lactone + NADPH <-> beta-D-glucose + NADP(+) in the intracellular. beta-D-Glucose:NADP+ 1-oxoreductase (EC 1.1.1.119, 1.1.1.47), encoded by wcw_0442 or MetaCyc_GHGA_442_MONOMER.
- H(+) + NADH(2-) + D-glucono-1,5-lactone <-> beta-D-glucose + NAD(+) in the intracellular. beta-D-Glucose:NAD+ 1-oxoreductase (EC 1.1.1.118, 1.1.1.47), encoded by wcw_0442.
- beta-D-glucose + dioxygen <-> hydrogen peroxide + D-glucono-1,5-lactone in the intracellular. beta-D-Glucose:oxygen 1-oxidoreductase (EC 1.1.3.4, 1.1.3.5), encoded by wcw_0442.
- H2O + D-glucono-1,5-lactone <-> H(+) + D-gluconate in the intracellular. D-Glucono-1,5-lactone lactonohydrolase (EC 3.1.1.17), no gene assigned.
- D-xylulose 5-phosphate(2-) + D-erythrose 4-phosphate(2-) <-> D-glyceraldehyde 3-phosphate + beta-D-fructofuranose 6-phosphate(2-) in the intracellular. D-Fructose 6-phosphate:D-glyceraldehyde-3-phosphate glycolaldehyde transferase (EC 2.2.1.1), encoded by wcw_0239 or MetaCyc_GHGA_239_MONOMER.
- D-erythrose 4-phosphate(2-) + beta-D-fructofuranose 6-phosphate(2-) <-> sedoheptulose 7-phosphate(2-) + D-glyceraldehyde 3-phosphate in the intracellular. sedoheptulose-7-phosphate:D-glyceraldehyde-3-phosphate glyceronetransferase (EC 2.2.1.2), encoded by wcw_0596 or MetaCyc_GHGA_596_MONOMER.
- beta-D-fructofuranose 6-phosphate(2-) <-> alpha-D-glucose 6-phosphate(2-) in the intracellular. alpha-D-Glucose 6-phosphate ketol-isomerase (EC 5.3.1.9), encoded by wcw_0726 or MetaCyc_GHGA_726_MONOMER.
- H2O + D-fructofuranose 1,6-bisphosphate(4-) <-> beta-D-fructofuranose 6-phosphate(2-) + phosphate in the intracellular. D-Fructose-1,6-bisphosphate 1-phosphohydrolase (EC 3.1.3.11), no gene assigned.
- H(+) + D-fructofuranose 1,6-bisphosphate(4-) + ADP <-> ATP + beta-D-fructofuranose 6-phosphate(2-) in the intracellular. ATP:D-fructose-6-phosphate 1-phosphotransferase (EC 2.7.1.11), encoded by MetaCyc_GHGA_1081_MONOMER.